EMBL GEMs Acholeplasma modicum ATCC 29102: Carbohydrates and related molecules
Organism: Acholeplasma modicum ATCC 29102
3 reactions and 2 genes.
The model file names no subsystems; reactions are grouped by the subsystem or pathway that their identifiers have in BiGG, VMH, KEGG or MetaCyc, so a group may be only a fragment of its pathway.

- L-Arabinose + H+ + Nicotinamide adenine dinucleotide phosphate - reduced <=> Nicotinamide adenine dinucleotide phosphate + L Arabinitol in the cytosol. Arabinose reductase (EC 1.1.1.2, 1.1.1.21), encoded by WP_026391432.1.
- 2 H2O + Dextrin => 2 D-Glucose in the cytosol. Maltodextrin glucosidase  dextrin, encoded by WP_035345085.1.
- Flavin adenine dinucleotide oxidized + D-Sorbitol <=> Flavin adenine dinucleotide reduced + L Sorbose in the cytosol. D sorbitol dehydrogenase (EC 1.1.99.21), no gene assigned.